One subsystem of Lactobacillus brevis ATCC 367 (princebaban11-AxcGod/Cognibiota_Insilico), a genome-scale metabolic model of Levilactobacillus brevis ATCC 367: 9 reactions and 10 genes.
The model file names no subsystems; reactions are grouped by the subsystem or pathway that their identifiers have in BiGG, VMH, KEGG or MetaCyc, so a group may be only a fragment of its pathway.

1. D-lactate dehydrogenase
   D-lactate + Ubiquinone-8 → Pyruvate + Ubiquinol-8  (cytosol)
   Genes: 387344.13.peg.1278 or 387344.13.peg.199

2. NADH dehydrogenase (menaquinone-8 & 0 protons)
   H+ + Menaquinone 8 + NADH → Menaquinol 8 + NAD+  (cytosol)
   Genes: 387344.13.peg.317

3. NADH dehydrogenase (ubiquinone-8 )
   H+ + NADH + Ubiquinone-8 → NAD+ + Ubiquinol-8  (cytosol)
   Genes: 387344.13.peg.317

4. NADH dehydrogenase (demethylmenaquinone-8 & 0 protons)
   2-Demethylmenaquinone 8 + H+ + NADH → 2-Demethylmenaquinol 8 + NAD+  (cytosol)
   Genes: 387344.13.peg.317

5. Cytochrome oxidase bd (ubiquinol-8: 2 protons)
   2 H+ [cytosol] + 0.5 O2 [cytosol] + Ubiquinol-8 [cytosol] → 2 H+ [extracellular] + H2O [cytosol] + Ubiquinone-8 [cytosol]
   Genes: 387344.13.peg.1541 and 387344.13.peg.1542 and 387344.13.peg.1543 and 387344.13.peg.1544 and 387344.13.peg.1545

6. Calcium transport via ABC system, EC 3.6.3, 3.6.3.8
   ATP-energy [cytosol] + Calcium(2+) [extracellular] + H2O [cytosol] → ADP [cytosol] + Calcium(2+) [cytosol] + H+ [cytosol] + phosphate [cytosol]

7. Hydrogenase (ubiquinone-8: 2 protons)
   2 H+ [cytosol] + Hydrogen [cytosol] + Ubiquinone-8 [cytosol] → 2 H+ [extracellular] + Ubiquinol-8 [cytosol]
   Genes: 387344.13.peg.1545

8. L-Lactate dehydrogenase (ubiquinone), EC 1.1.2.3
   L-lactate + Ubiquinone-8 → Pyruvate + Ubiquinol-8  (cytosol)
   Genes: 387344.13.peg.1332 or 387344.13.peg.504

9. L-Lactate dehydrogenase (menaquinone), EC 1.1.2.3
   L-lactate + Menaquinone 8 → Menaquinol 8 + Pyruvate  (cytosol)
   Genes: 387344.13.peg.1332 or 387344.13.peg.504

Genes: 387344.13.peg.1278, 387344.13.peg.199, 387344.13.peg.317, 387344.13.peg.1541, 387344.13.peg.1542, 387344.13.peg.1543, 387344.13.peg.1544, 387344.13.peg.1545, 387344.13.peg.1332, 387344.13.peg.504

Subsystem: Oxidative Phosphorylation